Alternate Carbon Metabolism in Escherichia coli str. K-12 substr. MG1655
Subsystem of m9-EX_ac_e:3.33-deletion_CraContext_Model (extrevaro/e-merlin), a genome-scale metabolic model of Escherichia coli str. K-12 substr. MG1655. It holds 132 reactions and 132 genes.
The model file names no subsystems; reactions are grouped by the subsystem or pathway that their identifiers have in BiGG, VMH, KEGG or MetaCyc, so a group may be only a fragment of its pathway.

reaction | equation | compartment | EC | gene rule | PMID
A5PISO: Arabinose-5-phosphate isomerase | D-Ribulose 5-phosphate <-> D-Arabinose 5-phosphate | cytosol | 5.3.1.13 | gutQ or kdsD | -
ACM6PH: N-acetylmuramate 6-phosphate hydrolase | N-acetylmuramate 6-phosphate + H2O -> N-Acetyl-D-glucosamine 6-phosphate + D-Lactate | cytosol | 4.2.1.126 | murQ | -
AGDC: N-acetylglucosamine-6-phosphate deacetylase | N-Acetyl-D-glucosamine 6-phosphate + H2O -> Acetate + D-Glucosamine 6-phosphate | cytosol | 3.5.1.25 | nagA | -
G6PDA: Glucosamine-6-phosphate deaminase | D-Glucosamine 6-phosphate + H2O -> D-Fructose 6-phosphate + Ammonium | cytosol | 3.5.99.6 | nagB | -
ALLULPE: Allulose 6-phosphate epimerase | Allulose 6-phosphate <-> D-Fructose 6-phosphate | cytosol | 5.1.3, 5.1.3.- | alsE | -
M1PD: Mannitol-1-phosphate 5-dehydrogenase | D-Mannitol 1-phosphate + NAD+ <-> D-Fructose 6-phosphate + H+ + NADH | cytosol | 1.1.1.17 | mtlD | -
MAN6PI: Mannose-6-phosphate isomerase | D-Mannose 6-phosphate <-> D-Fructose 6-phosphate | cytosol | 5.3.1.8 | manA | -
SBTPD: Sorbitol-6-phosphate dehydrogenase | NAD+ + D-Sorbitol 6-phosphate <-> D-Fructose 6-phosphate + H+ + NADH | cytosol | 1.1.1.140 | srlD | -
AMANAPEr: N-acetylmannosamine 6-phosphate epimerase | N-Acetyl-D-mannosamine 6-phosphate <-> N-Acetyl-D-glucosamine 6-phosphate | cytosol | 5.1.3.9 | nanE | -
ACNML: N-Acetylneuraminate lyase | N-Acetylneuraminate -> N-Acetyl-D-mannosamine + Pyruvate | cytosol | 4.1.3.3 | nanA | -
AMANK: N-acetyl-D-mannosamine kinase | N-Acetyl-D-mannosamine + ATP C10H12N5O13P3 -> N-Acetyl-D-mannosamine 6-phosphate + ADP C10H12N5O10P2 + H+ | cytosol | 2.7.1.60 | nanK | -
DDPGALA: 2-dehydro-3-deoxy-6-phosphogalactonate aldolase | 2-Dehydro-3-deoxy-D-galactonate 6-phosphate <-> Glyceraldehyde 3-phosphate + Pyruvate | cytosol | 4.1.2.21, 4.1.2.55 | dgoA | -
TGBPA: Tagatose-bisphosphate aldolase | D-Tagatose 1,6-biphosphate <-> Glyceraldehyde 3-phosphate + Dihydroxyacetone phosphate | cytosol | 4.1.2.40 | (gatZ and gatY) or (kbaZ and kbaY) | -
FCLPA: L-fuculose 1-phosphate aldolase | L-Fuculose 1-phosphate <-> Dihydroxyacetone phosphate + L-Lactaldehyde | cytosol | 4.1.2.17 | ygbL or fucA | -
G3PD2: Glycerol-3-phosphate dehydrogenase (NADP) | Glycerol 3-phosphate + NADP+ <-> Dihydroxyacetone phosphate + H+ + NADPH | cytosol | 1.1.1.94 | gpsA | -
LCADi: Lactaldehyde dehydrogenase | H2O + NAD+ + L-Lactaldehyde -> 2 H+ + NADH + L-Lactate | cytosol | 1.2.1.22 | aldA | -
LCARS: Lacaldehyde reductase (S-propane-1,2-diol forming) | H+ + NADH + L-Lactaldehyde <-> (S)-Propane-1,2-diol + NAD+ | cytosol | 1.1.1.77 | fucO | -
MCITL2: Methylisocitrate lyase | Methylisocitrate <-> Pyruvate + Succinate | cytosol | 4.1.3.30 | prpB | -
5DGLCNR: 5-dehydro-D-gluconate reductase | 5-Dehydro-D-gluconate + H+ + NADPH <-> D-Gluconate + NADP+ | cytosol | 1.1.1, 1.1.1.69 | idnO | -
GNK: Gluconokinase | ATP C10H12N5O13P3 + D-Gluconate -> 6-Phospho-D-gluconate + ADP C10H12N5O10P2 + H+ | cytosol | 2.7.1.12 | gntK or idnK | -
ADNUC: Adenosine hydrolase | Adenosine + H2O -> Adenine + D-Ribose | cytosol | 3.2.2.1, 3.2.2.7, 3.2.2.8 | rihC | -
RBK: Ribokinase | ATP C10H12N5O13P3 + D-Ribose -> ADP C10H12N5O10P2 + H+ + Alpha-D-Ribose 5-phosphate | cytosol | 2.7.1.15 | rbsK | -
PPM: Phosphopentomutase | Alpha-D-Ribose 1-phosphate <-> Alpha-D-Ribose 5-phosphate | cytosol | 5.4.2, 5.4.2.2, 5.4.2.7 | yhfW or deoB | -
ALDD19xr: Aldehyde dehydrogenase (phenylacetaldehyde, NAD) | H2O + Phenylacetaldehyde + NAD+ <-> 2 H+ + Phenylacetic acid + NADH | cytosol | 1.2.1.39, 1.2.1.5 | feaB | -
PACCOAL: Phenylacetate-CoA ligase | ATP C10H12N5O13P3 + CoA + Phenylacetic acid -> AMP C10H12N5O7P + Phenylacetyl-CoA + Diphosphate | cytosol | 6.2.1.30 | paaK | -
PACCOAE: Ring 1,2-phenylacetyl-CoA epoxidase (NADPH) | H+ + Phenylacetyl-CoA + NADPH + O2 -> H2O + NADP+ + Ring 1,2-epoxyphenylacetyl-CoA | cytosol | - | paaA and paaB and paaC and paaD and paaE | -
REPHACCOAI: Ring 1,2-epoxyphenylacetyl-CoA isomerase (oxepin-CoA forming) | Ring 1,2-epoxyphenylacetyl-CoA <-> 2-oxepin-2(3H)-ylideneacetyl-CoA | cytosol | - | paaG | -
OXCOAHDH: Oxepin-CoA hydrolase/ 3-oxo-5,6-dehydrosuberyl-CoA semialdehyde dehydrogenase (NADP+) | 2-oxepin-2(3H)-ylideneacetyl-CoA + 2 H2O + NADP+ -> 3-oxo-5,6-dehydrosuberyl-CoA + 2 H+ + NADPH | cytosol | - | paaZ | -
OXDHCOAT: 3-oxo-5,6-dehydrosuberyl-CoA thiolase | 3-oxo-5,6-dehydrosuberyl-CoA + CoA -> 2,3-dehydroadipyl-CoA + Acetyl-CoA | cytosol | 2.3.1.223 | paaG and paaJ | -
DHACOAH: 2,3-dehydroadipyl-CoA hydratase | 2,3-dehydroadipyl-CoA + H2O <-> (3S)-3-Hydroxyadipyl-CoA | cytosol | 4.2.1.17 | paaF | -
HADPCOADH3: 3-hydroxyadipyl-CoA dehydrogenase (NAD+) | (3S)-3-Hydroxyadipyl-CoA + NAD+ <-> H+ + 3-Oxoadipyl-CoA + NADH | cytosol | 1.1.1.157, 1.1.1.35 | paaH | -
ALDD3y: Aldehyde dehydrogenase (propanal, NADP) | H2O + NADP+ + Propanal -> 2 H+ + NADPH + Propionate (n-C3:0) | cytosol | - | aldB | -
ACCOAL: Acetate-CoA ligase (ADP-forming) | ATP C10H12N5O13P3 + CoA + Propionate (n-C3:0) -> ADP C10H12N5O10P2 + Phosphate + Propanoyl-CoA | cytosol | 6.2.1.13 | acs | -
MCITS: 2-methylcitrate synthase | H2O + Oxaloacetate + Propanoyl-CoA -> 2-Methylcitrate + CoA + H+ | cytosol | 2.3.3.5 | prpC | -
MCITD: 2-methylcitrate dehydratase | 2-Methylcitrate -> Cis-2-Methylaconitate + H2O | cytosol | 4.2.1.79 | prpD | -
PTA2: Phosphate acetyltransferase | Phosphate + Propanoyl-CoA -> CoA + Propanoyl phosphate | cytosol | 2.3.1.222, 2.3.1.8 | pta | -
PPAKr: Propionate kinase | ADP C10H12N5O10P2 + Propanoyl phosphate <-> ATP C10H12N5O13P3 + Propionate (n-C3:0) | cytosol | 2.7.2.15 | tdcD | -
ALLK: Allose kinase | D-Allose + ATP C10H12N5O13P3 -> ADP C10H12N5O10P2 + D-Allose 6-phosphate + H+ | cytosol | 2.7.1.55 | alsK | -
ALLPI: Allose 6-phosphate isomerase | D-Allose 6-phosphate <-> Allulose 6-phosphate | cytosol | 5.3.1.6 | rpiB | -
ALLTAMH: Allantoate amidohydrolase | Allantoate + 2 H+ + 2 H2O -> CO2 + 2 Ammonium + (-)-Ureidoglycolate | cytosol | 3.5.3.9 | allC | -
URDGLYCD: Ureidoglycolate dehydrogenase | NAD+ + (-)-Ureidoglycolate -> H+ + Oxalureate + NADH | cytosol | 1.1.1.154, 1.1.1.350 | allD | -
ALTRH: Altronate hydrolase | D-Altronate -> 2-Dehydro-3-deoxy-D-gluconate + H2O | cytosol | 4.2.1.7 | uxaA | -
DDGLK: 2-dehydro-3-deoxygluconokinase | 2-Dehydro-3-deoxy-D-gluconate + ATP C10H12N5O13P3 -> 2-Dehydro-3-deoxy-D-gluconate 6-phosphate + ADP C10H12N5O10P2 + H+ | cytosol | 2.7.1.178, 2.7.1.45 | kdgK | -
ARAI: L-arabinose isomerase | L-Arabinose <-> L-Ribulose | cytosol | 5.3.1.4, 5.3.1.5 | araA | -
RBK_L1: L-ribulokinase (L-ribulose) | ATP C10H12N5O13P3 + L-Ribulose -> ADP C10H12N5O10P2 + H+ + L-Ribulose 5-phosphate | cytosol | 2.7.1.16 | araB | -
RBP4E: L-ribulose-phosphate 4-epimerase | L-Ribulose 5-phosphate <-> D-Xylulose 5-phosphate | cytosol | 5.1.3.4 | araD or sgbE or ulaF | -
CYTDH: Cytidine hydrolase | Cytidine + H2O -> Cytosine + D-Ribose | cytosol | 3.2.2.3, 3.2.2.8 | rihC or rihA or rihB | -
DAPAL: 2,3-diaminopropionate amonnia lyase | 2,3-diaminopropionate + H2O -> 2 Ammonium + Pyruvate | cytosol | 4.3.1.15 | ygeX | -
DC6PH: Diacetylchitobiose-6-phosphate hydrolase | Diacetylchitobiose-6-phosphate + H2O -> N-Acetyl-D-glucosamine + N-Acetyl-D-glucosamine 6-phosphate | cytosol | - | chbF | -
DHCINDO: 2,3-dihydroxycinnamate 1,2-dioxygenase | 2,3-dihydroxicinnamic acid + O2 -> H+ + 2-hydroxy-6-ketononatrienedioate | cytosol | 1.13.11.16 | mhpB | -
HKNTDH: 2-hydroxy-6-ketononotrienedioate hydrolase | H2O + 2-hydroxy-6-ketononatrienedioate -> Fumarate + 2-Oxopent-4-enoate + H+ | cytosol | 3.7.1.14 | mhpC | -
OP4ENH: 2-oxopent-4-enoate hydratase | 2-Oxopent-4-enoate + H2O -> 4-Hydroxy-2-oxopentanoate | cytosol | 4.2.1.80 | mhpD | -
HOPNTAL: 4-hydroxy-2-oxopentanoate aldolase | 4-Hydroxy-2-oxopentanoate -> Acetaldehyde + Pyruvate | cytosol | 4.1.2, 4.1.2.n4, 4.1.3.39 | mhpE | -
ALDD2y: Aldehyde dehydrogenase (acetaldehyde, NADP) | Acetaldehyde + H2O + NADP+ -> Acetate + 2 H+ + NADPH | cytosol | 1.2.1.-, 1.2.1.4, 1.2.1.5 | aldB | -
DOGULNR: 2,3 dioxo-L-gulonate reductase | 2,3-Dioxo-L-gulonate + H+ + NADH -> 3-Dehydro-L-gulonate + NAD+ | cytosol | 1.1.1.130 | yiaK | -
3KGK: 3-keto-L-gulonate kinase | 3-Dehydro-L-gulonate + ATP C10H12N5O13P3 -> 3-keto-L-gulonate-6-phosphate + ADP C10H12N5O10P2 + H+ | cytosol | 2.7.1.53 | lyxK | -
KG6PDC: 3-keto-L-gulonate 6-phosphate decarboxylase | 3-keto-L-gulonate-6-phosphate + H+ -> CO2 + L-Xylulose 5-phosphate | cytosol | 4.1.1.85 | sgbH or ulaD | -
X5PL3E: L-xylulose 5-phosphate 3-epimerase | L-Xylulose 5-phosphate -> L-Ribulose 5-phosphate | cytosol | 5.-.-.-, 5.1.3.22 | ulaE | -
DKGLCNR1: 2,5-diketo-D-gluconate reductase | 2,5-diketo-D-gluconate + H+ + NADPH -> 2-Dehydro-L-gulonate + NADP+ | cytosol | - | dkgB or dkgA | -
ASCBPL: L-ascorbate 6-phosphate lactonase | L-ascorbate-6-phosphate + H2O -> 3-keto-L-gulonate-6-phosphate + H+ | cytosol | 3.1.1, 3.1.1.- | ulaG | -
FRUK: Fructose-1-phosphate kinase | D-Fructose 1-phosphate + ATP C10H12N5O13P3 -> ADP C10H12N5O10P2 + D-Fructose 1,6-bisphosphate + H+ | cytosol | 2.7.1.56 | fruK | -
FRULYSE: Fructoselysine 3-epimerase | Psicoselysine <-> Fructoselysine | cytosol | - | frlC | -
FRULYSK: Fructoselysine Kinase | ATP C10H12N5O13P3 + Fructoselysine -> ADP C10H12N5O10P2 + Fructoselysine Phosphate + H+ | cytosol | - | frlD | -
FRULYSDG: Fructoselysine phosphate deglycase | Fructoselysine Phosphate + H2O <-> D-Glucose 6-phosphate + L-Lysine | cytosol | - | frlB | -
PGMT: Phosphoglucomutase | D-Glucose 1-phosphate <-> D-Glucose 6-phosphate | cytosol | 5.4.2.2, 5.4.2.5, 5.4.2.8 | pgm or yqaB | -
G2PPpp: Glycerol 2-phosphate phosphatase (periplasmic) | Glycerol 2-phosphate + H2O -> Glycerol + Phosphate | periplasm | 3.1.3.19 | aphA | -
FCI: L-fucose isomerase | L-Fucose <-> L-fuculose | cytosol | 5.3.1.3 | fucI | -
FCLK: L-fuculokinase | L-fuculose + ATP C10H12N5O13P3 -> ADP C10H12N5O10P2 + L-Fuculose 1-phosphate + H+ | cytosol | 2.7.1.51 | fucK | -
GALCTD: Galactarate dehydratase | D-Galactarate -> 5-Dehydro-4-deoxy-D-glucarate + H2O | cytosol | 4.2.1.42 | garD | -
GLCRAL: 5-dehydro-4-deoxyglucarate aldolase | 5-Dehydro-4-deoxy-D-glucarate -> 2-Hydroxy-3-oxopropanoate + Pyruvate | cytosol | 4.1.2.20 | garL | -
HPYRI: Hydroxypyruvate isomerase | Hydroxypyruvate <-> 2-Hydroxy-3-oxopropanoate | cytosol | 5.3.1.22 | hyi | -
TRSARr: Tartronate semialdehyde reductase | 2-Hydroxy-3-oxopropanoate + H+ + NADH <-> (R)-Glycerate + NAD+ | cytosol | 1.1.1, 1.1.1.60 | glxR or garR | -
GALCTLO: L-galactonate oxidoreductase | L-Galactonate + NAD+ -> H+ + NADH + D-Tagaturonate | cytosol | 1.1.1. | lgoD | -
GUI2: Glucuronate isomerase (D-galacturonate) | D-Galacturonate <-> D-Tagaturonate | cytosol | 5.3.1.12 | uxaC | -
TAGURr: Tagaturonate reductase | D-Altronate + NAD+ <-> H+ + NADH + D-Tagaturonate | cytosol | 1.1.1.58 | uxaB | -
GALCTND: Galactonate dehydratase | D-Galactonate -> 2-Dehydro-3-deoxy-D-galactonate + H2O | cytosol | 4.2.1.140, 4.2.1.6 | dgoD | -
DDGALK: 2-dehydro-3-deoxygalactonokinase | 2-Dehydro-3-deoxy-D-galactonate + ATP C10H12N5O13P3 -> 2-Dehydro-3-deoxy-D-galactonate 6-phosphate + ADP C10H12N5O10P2 + H+ | cytosol | 2.7.1.178, 2.7.1.58 | dgoK | -
GLCRD: Glucarate dehydratase | D-Glucarate -> 5-Dehydro-4-deoxy-D-glucarate + H2O | cytosol | 4.2.1.40 | gudD or gudX | -
GALS3: A-galactosidase (melibiose) | H2O + Melibiose C12H22O11 -> D-Galactose + D-Glucose | cytosol | 3.2.1.22 | melA | -
XYLI2: Xylose isomerase | D-Glucose <-> D-Fructose | cytosol | 5.3.1.5 | xylA | -
HEX7: Hexokinase (D-fructose:ATP) | ATP C10H12N5O13P3 + D-Fructose -> ADP C10H12N5O10P2 + D-Fructose 6-phosphate + H+ | cytosol | 2.7.1.1, 2.7.1.4 | mak | -
GLTPD: Galactitol-1-phosphate dehydrogenase | Galactitol 1-phosphate + NAD+ <-> H+ + NADH + D-Tagatose 6-phosphate | cytosol | 1.1.1.251, 1.1.1. | gatD | -
PFK_2: Phosphofructokinase | ATP C10H12N5O13P3 + D-Tagatose 6-phosphate -> ADP C10H12N5O10P2 + H+ + D-Tagatose 1,6-biphosphate | cytosol | 2.7.1.11, 2.7.1.144, 2.7.1.56 | pfkA | -
GLYCDx: Glycerol dehydrogenase | Glycerol + NAD+ -> Dihydroxyacetone + H+ + NADH | cytosol | 1.1.1.6 | gldA | -
GUI1: Glucuronate isomerase (D-glucuronate) | D-Glucuronate <-> D-Fructuronate | cytosol | 5.3.1.12 | uxaC | -
MANAO: Mannonate oxidoreductase | D-Mannonate + NAD+ <-> D-Fructuronate + H+ + NADH | cytosol | 1.1.1.57 | uxuB | -
GLYK: Glycerol kinase | ATP C10H12N5O13P3 + Glycerol -> ADP C10H12N5O10P2 + Glycerol 3-phosphate + H+ | cytosol | 2.7.1.30 | glpK | -
HPPPNDO: 2,3-dihydroxypheylpropionate 1,2-dioxygenase | 3-(2,3-Dihydroxyphenyl)propanoate + O2 -> H+ + 2-Hydroxy-6-oxonona-2,4-diene-1,9-dioate | cytosol | 1.13.11.16 | mhpB | -
HKNDDH: 2-hydroxy-6-ketonona-2,4-dienedioic acid hydrolase | H2O + 2-Hydroxy-6-oxonona-2,4-diene-1,9-dioate -> 2-Oxopent-4-enoate + H+ + Succinate | cytosol | 3.7.1.14 | mhpC | -
HPYRRx: Hydroxypyruvate reductase (NADH) | H+ + Hydroxypyruvate + NADH -> (R)-Glycerate + NAD+ | cytosol | 1.1.1.26, 1.1.1.29, 1.1.1.81 | ghrA or ghrB | -
HPYRRy: Hydroxypyruvate reductase (NADPH) | H+ + Hydroxypyruvate + NADPH -> (R)-Glycerate + NADP+ | cytosol | 1.1.1, 1.1.1.79, 1.1.1.81 | ghrA or ghrB | -
IDOND: L-idonate 5-dehydrogenase | 5-Dehydro-D-gluconate + H+ + NADH <-> NAD+ + L-Idonate | cytosol | 1.1.1.264, 1.1.1.366 | idnD | -
IDOND2: L-indonate 5-dehydrogenase (NADP) | 5-Dehydro-D-gluconate + H+ + NADPH -> NADP+ + L-Idonate | cytosol | 1.1.1.264 | idnD | -
LACZ: B-galactosidase | Lactose C12H22O11 + H2O -> D-Galactose + D-Glucose | cytosol | 3.2.1.108, 3.2.1.23 | lacZ | -
LYXI: Lyxose isomerase | L-Lyxose -> L-Xylulose | cytosol | 5.3.1.- | rhaA | -
XYLK2: L-xylulokinase | ATP C10H12N5O13P3 + L-Xylulose -> ADP C10H12N5O10P2 + H+ + L-Xylulose 5-phosphate | cytosol | 2.7.1.53 | araB or lyxK | -
MALDDH: Malate decarboxylating oxidoreductase (decarboxylating) | D-Malate + NAD+ -> CO2 + NADH + Pyruvate | cytosol | 1.1.1.83 | dmlA | -
MANPGH: 2-O-alpha-mannosyl-6-phosphate-D-glycerate hydrolase | H2O + 2(alpha-D-Mannosyl-6-phosphate)-D-glycerate -> (R)-Glycerate + D-Mannose 6-phosphate | cytosol | 3.2.1.170 | mngB | -
PMANM: Phosphomannomutase | D-Mannose 1-phosphate <-> D-Mannose 6-phosphate | cytosol | 5.4.2.8 | cpsG | -
MLTG5: Maltodextrin glucosidase (maltoheptaose) | Maltoheptaose + H2O -> D-Glucose + Maltohexaose | cytosol | 3.2.1.20 | malZ | -
MLTG4: Maltodextrin glucosidase (maltohexaose) | Maltohexaose + H2O -> D-Glucose + Maltopentaose | cytosol | 3.2.1.20 | malZ | -
MLTG3: Maltodextrin glucosidase (maltopentaose) | Maltopentaose + H2O -> D-Glucose + Maltotetraose | cytosol | 3.2.1.20, 3.2.1.74 | malZ | -
MLTG2: Maltodextrin glucosidase (maltotetraose) | H2O + Maltotetraose -> D-Glucose + Maltotriose C18H32O16 | cytosol | - | malZ | -
MLTG1: Maltodextrin glucosidase (maltotriose) | H2O + Maltotriose C18H32O16 -> D-Glucose + Maltose C12H22O11 | cytosol | 3.2.1.20 | malZ | -
MMM: Methylmalonyl-CoA mutase | Succinyl-CoA -> (S)-Methylmalonyl-CoA | cytosol | - | scpA | -
MMCD: Methylmalonyl-CoA decarboxylase | H+ + (S)-Methylmalonyl-CoA -> CO2 + Propanoyl-CoA | cytosol | 4.1.1.41, 4.1.1.9 | scpB | -
MNNH: D-mannonate hydrolyase | D-Mannonate -> 2-Dehydro-3-deoxy-D-gluconate + H2O | cytosol | 4.2.1.8 | uxuA | -
PGLYCP: Phosphoglycolate phosphatase | 2-Phosphoglycolate + H2O -> Glycolate C2H3O3 + Phosphate | cytosol | 3.1.3.18 | gph | -
GLYCTO2: Glycolate oxidase | Glycolate C2H3O3 + Ubiquinone-8 -> Glyoxylate + Ubiquinol-8 | cytosol | - | glcD and glcF and glcE | -
GLYCTO3: Glycolate oxidase | Glycolate C2H3O3 + Menaquinone 8 -> Glyoxylate + Menaquinol 8 | cytosol | - | glcD and glcF and glcE | -
GLYCTO4: Glycolate oxidase | 2-Demethylmenaquinone 8 + Glycolate C2H3O3 -> 2-Demethylmenaquinol 8 + Glyoxylate | cytosol | - | glcD and glcF and glcE | -
PHYTSpp: Phytase (periplasm) | 6 H2O + Myo-Inositol hexakisphosphate -> Myo-Inositol + 6 Phosphate | periplasm | - | appA | -
R1PK: Ribose 1-phosphokinase | ATP C10H12N5O13P3 + Alpha-D-Ribose 1-phosphate -> ADP C10H12N5O10P2 + H+ + D-Ribose 1,5-bisphosphate | cytosol | - | - | -
R15BPK: Ribose-1,5-bisphosphokinase | ATP C10H12N5O13P3 + D-Ribose 1,5-bisphosphate -> ADP C10H12N5O10P2 + 5-Phospho-alpha-D-ribose 1-diphosphate | cytosol | 2.7.4.23 | phnN | -
R5PPpp: Ribose 5-phosphate phosphatase | H2O + Alpha-D-Ribose 5-phosphate -> Phosphate + D-Ribose | periplasm | - | aphA | -
TAUDO: Taurine dioxygenase | 2-Oxoglutarate + O2 + Taurine C2H7NO3S -> Aminoacetaldehyde + CO2 + H+ + Sulfite + Succinate | cytosol | 1.14.11.17 | tauD | -
TRE6PH: Trehalose-6-phosphate hydrolase | H2O + Alpha,alpha'-Trehalose 6-phosphate -> D-Glucose 6-phosphate + D-Glucose | cytosol | 3.2.1.122, 3.2.1.93 | treC | -
TRE6PP: Trehalose-phosphatase | H2O + Alpha,alpha'-Trehalose 6-phosphate -> Phosphate + Trehalose | cytosol | 3.1.3.12 | otsB | -
TREHpp: Alpha,alpha-trehalase (periplasm) | H2O + Trehalose -> 2 D-Glucose | periplasm | 3.2.1.28 | treA | -
UACGALPpp: UDP-N-acetyl-D-galactosamine pyrophosphohydrolase (periplasm) | H2O + UDP-N-acetyl-D-galactosamine -> N-Acetyl-D-galactosamine 1-phosphate + 2 H+ + UMP C9H11N2O9P | periplasm | 3.6.1.45 | ushA | -
URIH: Uridine hydrolase | H2O + Uridine -> Uracil + D-Ribose | cytosol | 3.2.2.3 | rihC or rihA or rihB | -
UACGAMPpp: UDP-N-acetyl-D-glucosamine pyrophosphohydrolase (periplasm) | H2O + UDP-N-acetyl-D-glucosamine -> N-Acetyl-D-glucosamine 1-phosphate + 2 H+ + UMP C9H11N2O9P | periplasm | 3.6.1.45 | ushA | -
UDPGALPpp: UDPgalactose pyrophosphohydrolase | H2O + UDPgalactose -> Alpha-D-Galactose 1-phosphate + 2 H+ + UMP C9H11N2O9P | periplasm | 3.6.1.45 | ushA | -
GAL1PPpp: D-galactose 1-phosphatase | Alpha-D-Galactose 1-phosphate + H2O -> D-Galactose + Phosphate | periplasm | 3.1.3.94 | agp | -
XYLI1: Xylose isomerase | D-Xylose <-> D-Xylulose | cytosol | 5.3.1.5 | xylA | -
XYLK: Xylulokinase | ATP C10H12N5O13P3 + D-Xylulose -> ADP C10H12N5O10P2 + H+ + D-Xylulose 5-phosphate | cytosol | 2.7.1.17 | araB or xylB | -
UDPGPpp: UDPglucose pyrophosphohydrolase | H2O + UDPglucose -> 2 H+ + D-Glucose 1-phosphate + UMP C9H11N2O9P | periplasm | 3.6.1.45, 3.6.1.8, 3.6.1.9 | ushA | -
RMI: L-rhamnose isomerase | L-Rhamnose <-> L-Rhamnulose | cytosol | 5.3.1.14 | rhaA | -
RMK: Rhamnulokinase | ATP C10H12N5O13P3 + L-Rhamnulose -> ADP C10H12N5O10P2 + H+ + L-Rhamnulose 1-phosphate | cytosol | 2.7.1.5 | rhaB | -
UGLCURPpp: UDP-D-glucuronate pyrophosphohydrolase (periplasm) | H2O + UDP-D-glucuronate -> D-Glucuronate 1-phosphate + 2 H+ + UMP C9H11N2O9P | periplasm | - | ushA | -
FORCT: Formyl-CoA Transferase | Formyl-CoA(4-) + Oxalate <-> Formate + Oxalyl-CoA | cytosol | 2.8.3.16 | frc | -
OXCDC: Oxalyl-CoA decarboxylase | H+ + Oxalyl-CoA -> Formyl-CoA(4-) + CO2 | cytosol | 4.1.1.8 | oxc | -

Genes: gutQ, kdsD, lyxK, acs, murQ, nanA, idnO, rihC, nagA, feaB, nanE, aldB, alsK, rpiB, allC, nanK, alsE, uxaA, araA, rihA, rihB, ygeX, dgoK, kdgK, dgoA, paaF, chbF, mhpB, yiaK, dkgB, dkgA, ulaG, fucK, ygbL, fucA, frc, fruK, frlB, frlC, frlD, aphA, gpsA, fucI, nagB, agp, garD, lgoD, dgoD, garL, gudD, gudX, melA, gatD, gldA, uxaC, glcD, glcF, glcE, glpK, paaH, gntK, idnK, mak, mhpC, mhpE, hyi, ghrA, ghrB, sgbH, ulaD, idnD, lacZ, aldA, fucO, rhaA, mtlD, dmlA, manA, uxuB, mngB, prpD, prpB, prpC, malZ, scpB, scpA, uxuA, oxc, paaZ, paaG, paaJ, paaA, paaB, paaC, paaD, paaE, paaK, mhpD, gph, pgm, yqaB, pfkA, cpsG, appA, tdcD, yhfW, deoB, srlD, pta, phnN, uxaB, tauD, rbsK, araB, treC, otsB, araD, sgbE, ulaF, treA, gatZ, gatY, kbaZ, kbaY, glxR, garR, ushA, ulaE, xylA, xylB, rhaB, allD